MEint2297 (joshamilton/Hamilton_acI_2017): genome-scale metabolic model of an organism or community that the file does not name
File MEint2297.xml in the GitHub repository joshamilton/Hamilton_acI_2017.

The model has 553 reactions, 680 metabolites and 341 genes. Metabolites by compartment: cytosol 680.
The model file names no subsystems; reactions are grouped by the subsystem or pathway that their identifiers have in BiGG, VMH, KEGG or MetaCyc, so a group may be only a fragment of its pathway.

Subsystems (reactions, genes):
- Reactions with no subsystem: 198, 77
- Purine metabolism: 27, 24
- Fatty acid biosynthesis: 25, 15
- Phenylalanine, tyrosine and tryptophan biosynthesis: 16, 22
- Glycine, serine and threonine metabolism: 15, 18
- Valine, leucine and isoleucine degradation: 15, 6
- Pyrimidine metabolism: 15, 20
- Arginine and proline metabolism: 13, 15
- Cysteine and methionine metabolism: 12, 11
- Glycolysis / Gluconeogenesis: 12, 18
- Fatty acid elongation: 12, 2
- Folate biosynthesis: 11, 9
- Histidine metabolism: 11, 14
- Citrate cycle (TCA cycle): 10, 14
- Pantothenate and CoA biosynthesis: 10, 8
- Terpenoid backbone biosynthesis: 9, 5
- Riboflavin metabolism: 8, 5
- Valine, leucine and isoleucine biosynthesis: 8, 6
- Nicotinate and nicotinamide metabolism: 8, 8
- Pentose phosphate pathway: 8, 7
- Alanine, aspartate and glutamate metabolism: 7, 9
- Ubiquinone and other terpenoid-quinone biosynthesis: 6, 6
- Pyruvate metabolism: 6, 8
- Peptidoglycan biosynthesis: 6, 7
- Vitamin B6 metabolism: 6, 8
- Fructose and mannose metabolism: 5, 7
- One carbon pool by folate: 5, 5
- Pentose and glucuronate interconversions: 4, 3
- Amino sugar and nucleotide sugar metabolism: 4, 3
- Glycerophospholipid metabolism: 4, 2
- Inositol phosphate metabolism: 4, 5
- Lysine biosynthesis: 4, 5
- Porphyrin and chlorophyll metabolism: 4, 5
- Carotenoid biosynthesis: 3, 1
- D-Glutamine and D-glutamate metabolism: 3, 5
- Methane metabolism: 3, 3
- Propanoate metabolism: 3, 1
- Thiamine metabolism: 2, 2
- Galactose metabolism: 2, 2
- D-Alanine metabolism: 2, 2
- Glycerolipid metabolism: 2, 6
- Carbon fixation in photosynthetic organisms: 2, 2
- long-chain fatty acid activation: 2, 1
- Tryptophan metabolism: 2, 2
- Glyoxylate and dicarboxylate metabolism: 2, 3
- Lysine degradation: 1, 2
- Streptomycin biosynthesis: 1, 2
- superpathway of chorismate metabolism: 1, 2
- beta-Alanine metabolism: 1, 2
- Butanoate metabolism: 1, 2
- ophiobolin F biosynthesis: 1, 1
- catechol degradation to beta-ketoadipate: 1, 2
- Glutathione metabolism: 1, 3
- sedoheptulose bisphosphate bypass: 1, 1
- Fatty Acid Degradation: 1, 1
- Synthesis and degradation of ketone bodies: 1, 1
- superpathway of histidine, purine, and pyrimidine biosynthesis: 1, 2
- Starch and sucrose metabolism: 1, 4
- Phenylalanine metabolism: 1, 1
- aerobic respiration I (cytochrome c): 1, 3
- enterobacterial common antigen biosynthesis: 1, 1
- Carbon fixation pathways in prokaryotes: 1, 3